AL1 (cdanielmachado/yeast_36_strains): Heme Biosynthesis
Organism: Saccharomyces cerevisiae S288C
4 reactions and 2 genes.
The model file names no subsystems; reactions are grouped by the subsystem or pathway that their identifiers have in BiGG, VMH, KEGG or MetaCyc, so a group may be only a fragment of its pathway.

reaction | equation | compartment | EC | gene rule | PMID
5 Aminolevulinate mitochondrial transport | 5-Amino-4-oxopentanoate [cytosol] <=> 5-Amino-4-oxopentanoate [mitochondria] | several | - | - | -
Protoporphyrinogen IX mitochondrial transport | Protoporphyrinogen IX [cytosol] <=> Protoporphyrinogen IX [mitochondria] | several | - | - | -
Protoporphyrinogen oxidase  mitochondrial | 3 O2 + 2 Protoporphyrinogen IX => 6 H2O + 2 Protoporphyrin | mitochondria | 1.3.3.4 | HEM14 | -
Ferrochelatase  mitochondrial | Fe2+ + Protoporphyrin => 2 H+ + Protoheme C34H30FeN4O4 | mitochondria | 4.99.1.1 | HEM15 | -

Genes: HEM15, HEM14